Unassigned in Akkermansia sp KLE1798
Subsystem of AGORA2 Akkermansia sp KLE1798, a genome-scale metabolic model of Akkermansia sp KLE1798, version 2.01. It holds 3 reactions and 3 genes.

- proton + Oxaloacetate => Carbon dioxide + Pyruvate in the cytosol. Oxaloacetate Decarboxylase (EC 1.1.1.38, 1.1.1.40, 4.1.1.-, 4.1.1.3), encoded by HMPREF3039_RS12675 or HMPREF3039_RS03815.
- Isocitrate + Nicotinamide adenine dinucleotide phosphate <=> oxalatosuccinate(3-) + proton + Nicotinamide adenine dinucleotide phosphate - reduced in the cytosol. Isocitrate:NADP+ Oxidoreductase (Decarboxylating) Ec:1.1.1.42, encoded by HMPREF3039_RS01365.
- oxalatosuccinate(3-) + proton => 2-Oxoglutarate + Carbon dioxide in the cytosol. Oxalosuccinate:NADP+ Oxidoreductase (Decarboxylating) Ec:1.1.1.42, encoded by HMPREF3039_RS01365.

Genes: HMPREF3039_RS12675, HMPREF3039_RS03815, HMPREF3039_RS01365